# Phosphatidylethanolamine Biosynthesis PE(18:1(11Z)/14:0) (SMP0015229, PW016101)

Organism: Homo sapiens
Category: Metabolite Pathway / Metabolic

## Description
Phosphatidylethanolamines (PE) are a class of phospholipids that incorporate a phosphoric acid headgroup into a diacylglycerol backbone. They are the second most abundant phospholipid in eukaryotic cell membranes, and contrary to phosphatidylcholine, it is concentrated with phosphatidylserine in the cell membrane's inner leaflet. In Homo sapiens, there exist two phosphatidylethanolamine biosynthesis pathways. In the visualization, all enzymes that are dark green in colour are membrane-localized. The first pathway synthesizes phosphatidylethanolamine from ethanolamine via the Kennedy pathway. First, the cytosol-localized enzyme choline/ethanolamine kinase catalyzes the conversion of choline into phosphocholine. Second, choline-phosphate cytidylyltransferase, localized to the endoplasmic reticulum membrane, catalyzes the conversion of phosphocholine to CDP-choline. Last, choline/ethanolaminephosphotransferase catalyzes phosphatidylcholine biosynthesis from CDP-choline. It requires either magnesium or manganese ions as cofactors. Phosphatidylethanolamine is also synthesized from phosphatidylserine at the mitochondrial inner membrane by phosphatidylserine decarboxylase. Phosphatidylserine, itself, is synthesized using a base-exchange reaction with phosphatidylcholine. This reaction is catalyzed by phosphatidylserine synthase which is located in the endoplasmic reticulum membrane.

## Reactions and transport
1. PC(18:1(11Z)/14:0) + L-Serine => PS(18:1(11Z)/14:0) + Choline; catalysed by Phosphatidylserine synthase 1 (PTDSS1); EC 2.7.8.-
2. PS(18:1(11Z)/14:0) => PE(18:1(11Z)/14:0) + Carbon dioxide; catalysed by Phosphatidylserine decarboxylase proenzyme (PISD)
3. Ethanolamine + Adenosine triphosphate => Adenosine diphosphate + Hydrogen Ion + O-Phosphoethanolamine; catalysed by Choline kinase alpha (CHKA); EC 2.7.1.82
4. Cytidine triphosphate + O-Phosphoethanolamine => CDP-Ethanolamine + Pyrophosphate; catalysed by Ethanolamine-phosphate cytidylyltransferase (PCYT2); EC 2.7.7.14
5. DG(18:1(11Z)/14:0/0:0) + CDP-Ethanolamine => Cytidine monophosphate + PE(18:1(11Z)/14:0); catalysed by Choline/ethanolaminephosphotransferase 1 (CEPT1)

## Linked pathways
Phosphatidylcholine Biosynthesis via PC(18:1(11Z)/14:0)

## Proteins
Phosphatidylserine synthase 1 (PTDSS1, P48651); Phosphatidylserine decarboxylase proenzyme (PISD, Q9UG56); Ethanolamine-phosphate cytidylyltransferase (PCYT2, Q99447); Choline/ethanolaminephosphotransferase 1 (CEPT1, Q9Y6K0); Choline kinase alpha (CHKA, P35790)

## Metabolites
Adenosine diphosphate; Adenosine triphosphate; CDP-Ethanolamine; Carbon dioxide; Choline; Cytidine monophosphate; Cytidine triphosphate; DG(18:1(11Z)/14:0/0:0); Ethanolamine; Hydrogen Ion; L-Serine; O-Phosphoethanolamine; PC(18:1(11Z)/14:0); PE(18:1(11Z)/14:0); PS(18:1(11Z)/14:0); Pyrophosphate

## References
PMID 22791820, PMID 10893425, PMID 19915674, PMID 1618328, PMID 16554811, PMID 15489334, PMID 9083101, PMID 14702039